KBase model GCF_000022085.1: Pantothenate and CoA biosynthesis
Organism: Methylobacterium nodulans ORS 2060
11 reactions and 14 genes.
The model file names no subsystems; reactions are grouped by the subsystem or pathway that their identifiers have in BiGG, VMH, KEGG or MetaCyc, so a group may be only a fragment of its pathway.

1. CoA:apo-[acyl-carrier-protein] pantetheinephosphotransferase (rxn06023_c0), EC 2.7.8.-, 2.7.8.7
   CoA + apo-ACP <=> Adenosine 3-5-bisphosphate + ACP  (cytosol)
   Genes: MNOD_RS34855

2. ATP:pantothenate 4'-phosphotransferase (rxn12510_c0), EC 2.7.1.33
   ATP + PAN <=> ADP + H+ + 4-phosphopantothenate  (cytosol)
   Genes: MNOD_RS35610

3. (R)-4'-Phosphopantothenate:L-cysteine ligase (rxn09177_c0), EC 6.3.2.5
   CTP + L-Cysteine + 4-phosphopantothenate => PPi + CMP + 2 H+ + (R)-4'-Phosphopantothenoyl-L-cysteine  (cytosol)
   Genes: MNOD_RS33330

4. N-[(R)-4'-Phosphopantothenoyl]-L-cysteine carboxy-lyase (rxn02341_c0), EC 4.1.1.36
   H+ + (R)-4'-Phosphopantothenoyl-L-cysteine => CO2 + Phosphopantetheine  (cytosol)
   Genes: MNOD_RS33330

5. ATP:pantetheine-4'-phosphate adenylyltransferase (rxn02175_c0), EC 2.7.7.3
   ATP + Phosphopantetheine <=> PPi + Dephospho-CoA  (cytosol)
   Genes: MNOD_RS24530

6. ATP:dephospho-CoA 3'-phosphotransferase (rxn00100_c0), EC 2.7.1.24
   ATP + Dephospho-CoA => ADP + CoA + H+  (cytosol)
   Genes: MNOD_RS06170

7. (R)-4'-Phosphopantothenate:L-cysteine ligase (rxn12512_c0), EC 6.3.2.5, 6.3.2.51
   ATP + L-Cysteine + 4-phosphopantothenate => PPi + AMP + 2 H+ + (R)-4'-Phosphopantothenoyl-L-cysteine  (cytosol)
   Genes: MNOD_RS33330

8. (R)-Pantoate:NADP+ 2-oxidoreductase (rxn01790_c0), EC 1.1.1.169
   NADP + Pantoate <=> NADPH + H+ + 2-Dehydropantoate  (cytosol)
   Genes: MNOD_RS13605 or (MNOD_RS06965 and MNOD_RS31565 and MNOD_RS00245)

9. 5,10-Methylenetetrahydrofolate:3-methyl-2-oxobutanoate hydroxymethyltransferase (rxn00912_c0), EC 2.1.2.11
   H2O + 3-Methyl-2-oxobutanoate + 5-10-Methylenetetrahydrofolate <=> Tetrahydrofolate + 2-Dehydropantoate  (cytosol)
   Genes: MNOD_RS21275 and MNOD_RS39750

10. 2,3-Dihydroxy-3-methylbutanoate:NADP+ oxidoreductase (isomerizing) (rxn02186_c0), EC 1.1.1.86
   NADPH + H+ + ALCTT <=> NADP + 2,3-Dihydroxy-isovalerate  (cytosol)
   Genes: MNOD_RS13605

11. 2,3-Dihydroxy-3-methylbutanoate hydro-lyase (rxn00898_c0), EC 4.2.1.9
   2,3-Dihydroxy-isovalerate => H2O + 3-Methyl-2-oxobutanoate  (cytosol)
   Genes: MNOD_RS25405 and MNOD_RS02225 and MNOD_RS08820

Genes: MNOD_RS33330, MNOD_RS25405, MNOD_RS02225, MNOD_RS08820, MNOD_RS06170, MNOD_RS24530, MNOD_RS34855, MNOD_RS35610, MNOD_RS13605, MNOD_RS06965, MNOD_RS31565, MNOD_RS00245, MNOD_RS21275, MNOD_RS39750